Peroxisome - Enterobacter ludwigii EN-119
KEGG pathway elg04146
Organism: Enterobacter ludwigii EN-119 (Prokaryotes > Bacteria > Enterobacteria > Enterobacter)
The steps and any description are KEGG's general ones. This genome's genes are matched to them by orthology.
Class: Cellular Processes > Transport and catabolism

## Genes
* BH714_09400: long-chain-fatty-acid--CoA ligase [K01897; EC 6.2.1.3]
* nudC (BH714_16285): NADH pyrophosphatase [K03426; EC 3.6.1.22]
* BH714_04755: NADP-dependent isocitrate dehydrogenase [K00031; EC 1.1.1.42]
* BH714_01775: catalase [K03781; EC 1.11.1.6]
* BH714_05320: catalase HPII [K03781; EC 1.11.1.6]
* BH714_05865: superoxide dismutase [K04565; EC 1.15.1.1]
* BH714_05815: superoxide dismutase [K04564; EC 1.15.1.1]
* BH714_14715: superoxide dismutase [K04564; EC 1.15.1.1]
